Drug metabolism - cytochrome P450 in Coxiella burnetii RSA 331
Subsystem of 360115.5 (emmamglass/PATHGENN), a genome-scale metabolic model of Coxiella burnetii RSA 331. It holds 4 reactions and 4 genes.
The model file names no subsystems; reactions are grouped by the subsystem or pathway that their identifiers have in BiGG, VMH, KEGG or MetaCyc, so a group may be only a fragment of its pathway.
Gene identifiers with a prefix, such as jar:G7057_08870, appear to be sequence matches in KEGG and can belong to other species.

reaction | equation | compartment | EC | gene rule | PMID
rxn11834_c: 2-phenyl-1,3-propanediol monocarbamate:NAD+ oxidoreductase | 2-Phenyl-1,3-propanediol monocarbamate + NAD <-> 3-Carbamoyl-2-phenylpropionaldehyde + NADH + H+ | cytosol | 1.1.1.1 | jar:G7057_08870 or btm:MC28_2655 | -
rxn11838_c: 4-hydroxy-5-phenyltetrahydro-1,3-oxazin-2-one:NAD+ oxidoreductase | 4-Hydroxy-5-phenyltetrahydro-1,3-oxazin-2-one + NAD -> 5-Phenyl-1,3-oxazinane-2,4-dione + NADH + H+ | cytosol | 1.1.1.1 | jar:G7057_08870 or btm:MC28_2655 | -
rxn11809_c: alcophosphamide:NAD+ oxidoreductase | Aldophosphamide + NADH + H+ <-> Alcophosphamide + NAD | cytosol | 1.1.1.1 | jar:G7057_08870 or btm:MC28_2655 | -
rxn11808_c: 4-Glutathionyl Cyclophosphamide Hydrolase | GSH + Aldophosphamide <-> 4-Glutathionyl cyclophosphamide + H2O | cytosol | 2.5.1.18 | nfl:COO91_06148 or cbu:CBU_0819 | -